Pathway: Carbon metabolism - Ruminococcus sp. SR1/5
KEGG pathway rum01200
Organism: Ruminococcus sp. SR1/5 (Prokaryotes > Bacteria > Clostridia > Ruminococcus)
Projected from a reference pathway through KEGG orthologs, so not all of it need apply to this organism.
Only part of this genome's gene assignments is listed here.
Class: Pathway map

Glycolysis (Embden-Meyerhof pathway), glucose => pyruvate (module M00001, complete in this genome)
1. alpha-D-Glucose => alpha-D-Glucose 6-phosphate. ATP + alpha-D-Glucose <=> ADP + alpha-D-Glucose 6-phosphate (R01786, EC 2.7.1.2). Catalysed by glucokinase: CK1_20330.
2. alpha-D-Glucose 6-phosphate <=> D-Fructose 6-phosphate (R13199, EC 5.3.1.9). Catalysed by glucose-6-phosphate isomerase: CK1_11290.
3. D-Fructose 6-phosphate => D-Fructose 1,6-bisphosphate. ATP + D-Fructose 6-phosphate <=> ADP + D-Fructose 1,6-bisphosphate (R00756, EC 2.7.1.11). Catalysed by 6-phosphofructokinase 1: CK1_30390; ATP-dependent phosphofructokinase / diphosphate-dependent phosphofructokinase: CK1_17200, CK1_36540.
4. D-Fructose 1,6-bisphosphate <=> Glycerone phosphate + D-Glyceraldehyde 3-phosphate (R01068, EC 4.1.2.13). Catalysed by fructose-bisphosphate aldolase, class II: CK1_01430, CK1_35770.
5. Glycerone phosphate <=> D-Glyceraldehyde 3-phosphate. D-Glyceraldehyde 3-phosphate <=> Glycerone phosphate (R01015, EC 5.3.1.1). Catalysed by triosephosphate isomerase (TIM): CK1_33950.
6. D-Glyceraldehyde 3-phosphate <=> 3-Phospho-D-glyceroyl phosphate. D-Glyceraldehyde 3-phosphate + Orthophosphate + NAD+ <=> 3-Phospho-D-glyceroyl phosphate + NADH + H+ (R01061, EC 1.2.1.12). Catalysed by glyceraldehyde 3-phosphate dehydrogenase (phosphorylating): CK1_33930.
7. 3-Phospho-D-glyceroyl phosphate <=> 3-Phospho-D-glycerate. ATP + 3-Phospho-D-glycerate <=> ADP + 3-Phospho-D-glyceroyl phosphate (R01512, EC 2.7.2.3). Catalysed by phosphoglycerate kinase: CK1_33940.
8. 3-Phospho-D-glycerate <=> 2-Phospho-D-glycerate. 2-Phospho-D-glycerate <=> 3-Phospho-D-glycerate (R01518, EC 5.4.2.12). Catalysed by 2,3-bisphosphoglycerate-independent phosphoglycerate mutase: CK1_34020.
9. 2-Phospho-D-glycerate <=> Phosphoenolpyruvate. 2-Phospho-D-glycerate <=> Phosphoenolpyruvate + H2O (R00658, EC 4.2.1.11). Catalysed by enolase 1/2/3: CK1_01230, CK1_31180.
10. Phosphoenolpyruvate => Pyruvate. ATP + Pyruvate <=> ADP + Phosphoenolpyruvate (R00200, EC 2.7.1.40). Catalysed by pyruvate kinase: CK1_12230.

Pentose phosphate pathway, non-oxidative phase, fructose-6P => ribose-5P (module M00007, complete in this genome)
1. D-Fructose 6-phosphate + D-Glyceraldehyde 3-phosphate <=> D-Erythrose 4-phosphate + D-Xylulose 5-phosphate (R01067, EC 2.2.1.1). Catalysed by transketolase: CK1_17260, CK1_17270.
2. D-Erythrose 4-phosphate + D-Fructose 6-phosphate <=> Sedoheptulose 7-phosphate + D-Glyceraldehyde 3-phosphate. Sedoheptulose 7-phosphate + D-Glyceraldehyde 3-phosphate <=> D-Erythrose 4-phosphate + D-Fructose 6-phosphate (R08575, EC 2.2.1.2). Catalysed by transaldolase: CK1_17250.
3. Sedoheptulose 7-phosphate + D-Glyceraldehyde 3-phosphate <=> D-Ribose 5-phosphate + D-Xylulose 5-phosphate (R01641, EC 2.2.1.1). Catalysed by transketolase: CK1_17260, CK1_17270.
4. D-Xylulose 5-phosphate <=> D-Ribulose 5-phosphate. D-Ribulose 5-phosphate <=> D-Xylulose 5-phosphate (R01529, EC 5.1.3.1). Catalysed by ribulose-phosphate 3-epimerase: CK1_22650.
5. D-Ribulose 5-phosphate <=> D-Ribose 5-phosphate. D-Ribose 5-phosphate <=> D-Ribulose 5-phosphate (R01056, EC 5.3.1.6). Catalysed by ribose 5-phosphate isomerase B: CK1_36120.

Serine biosynthesis, glycerate-3P => serine (module M00020, complete in this genome)
1. 3-Phospho-D-glycerate => 3-Phosphonooxypyruvate. 3-Phospho-D-glycerate + NAD+ <=> 3-Phosphonooxypyruvate + NADH + H+ (R01513, EC 1.1.1.95). Catalysed by D-3-phosphoglycerate dehydrogenase / 2-oxoglutarate reductase: CK1_35880.
2. 3-Phosphonooxypyruvate => O-Phospho-L-serine. O-Phospho-L-serine + 2-Oxoglutarate <=> 3-Phosphonooxypyruvate + L-Glutamate (R04173, EC 2.6.1.52). Catalysed by phosphoserine aminotransferase: CK1_35900.
3. O-Phospho-L-serine => L-Serine. O-Phospho-L-serine + H2O <=> L-Serine + Orthophosphate (R00582, EC 3.1.3.3). Catalysed by phosphoserine / homoserine phosphotransferase: CK1_05320.

Citrate cycle, first carbon oxidation, oxaloacetate => 2-oxoglutarate (module M00010, complete in this genome)
1. Oxaloacetate + Acetyl-CoA <=> Citrate. Citrate + CoA <=> Acetyl-CoA + H2O + Oxaloacetate (R00351, EC 2.3.3.1, 2.3.3.5). Catalysed by citrate synthase: CK1_01560, CK1_10810.
2. Citrate => Isocitrate. Citrate <=> cis-Aconitate + H2O (R01325, EC 4.2.1.3). Catalysed by aconitate hydratase: CK1_24610. Then: Isocitrate <=> cis-Aconitate + H2O (R01900, EC 4.2.1.3). Catalysed by aconitate hydratase: CK1_24610. Alternatively: Citrate <=> Isocitrate (R01324, EC 4.2.1.3). Catalysed by aconitate hydratase: CK1_24610.
3. Isocitrate => 2-Oxoglutarate. Isocitrate + NADP+ <=> Oxalosuccinate + NADPH + H+ (R01899, EC 1.1.1.42). Catalysed by isocitrate dehydrogenase: CK1_12380. Then: Oxalosuccinate <=> 2-Oxoglutarate + CO2 (R00268, EC 1.1.1.42). Catalysed by isocitrate dehydrogenase: CK1_12380. Alternatively: Isocitrate + NADP+ <=> 2-Oxoglutarate + CO2 + NADPH + H+ (R00267, EC 1.1.1.42). Catalysed by isocitrate dehydrogenase: CK1_12380.

Cysteine biosynthesis, serine => cysteine (module M00021, complete in this genome)
1. L-Serine => O-Acetyl-L-serine. L-Serine + Acetyl-CoA <=> O-Acetyl-L-serine + CoA (R00586, EC 2.3.1.30). Catalysed by serine O-acetyltransferase: CK1_00280.
2. O-Acetyl-L-serine + Hydrogen sulfide => L-Cysteine. O-Acetyl-L-serine + Hydrogen sulfide <=> L-Cysteine + Acetate (R00897, EC 2.5.1.47). Catalysed by cysteine synthase: CK1_24880.

Phosphate acetyltransferase-acetate kinase pathway, acetyl-CoA => acetate (module M00579, complete in this genome)
1. Acetyl-CoA <=> Acetyl phosphate. Acetyl-CoA + Orthophosphate <=> CoA + Acetyl phosphate (R00230, EC 2.3.1.8). Catalysed by phosphate acetyltransferase: CK1_12040.
2. Acetyl phosphate <=> Acetate. ATP + Acetate <=> ADP + Acetyl phosphate (R00315, EC 2.7.2.1). Catalysed by acetate kinase: CK1_12030.

Reductive acetyl-CoA pathway (Wood-Ljungdahl pathway) (module M00377, partly present)
1. CO2 <=> CO. CO + H2O + 2 Oxidized ferredoxin <=> CO2 + 2 Reduced ferredoxin + 2 H+ (R07157, EC 1.2.7.4). Catalysed by anaerobic carbon-monoxide dehydrogenase catalytic subunit: CK1_12690.
2. From the substrate of step 1: CO2 => Formate. Reaction R00134 or R12754.
3. Formate + Tetrahydrofolate => 10-Formyltetrahydrofolate. Tetrahydrofolate + Formate + ATP <=> ADP + Orthophosphate + 10-Formyltetrahydrofolate (R00943, EC 6.3.4.3). Catalysed by formate--tetrahydrofolate ligase: CK1_12610, CK1_37300.
4. 10-Formyltetrahydrofolate => 5,10-Methenyltetrahydrofolate. 5,10-Methenyltetrahydrofolate + H2O <=> 10-Formyltetrahydrofolate + H+ (R01655, EC 3.5.4.9). Catalysed by methylenetetrahydrofolate dehydrogenase (NADP+) / methenyltetrahydrofolate cyclohydrolase: CK1_12580.
5. 5,10-Methenyltetrahydrofolate => 5,10-Methylenetetrahydrofolate. 5,10-Methylenetetrahydrofolate + NADP+ <=> 5,10-Methenyltetrahydrofolate + NADPH (R01220, EC 1.5.1.5). Catalysed by methylenetetrahydrofolate dehydrogenase (NADP+) / methenyltetrahydrofolate cyclohydrolase: CK1_12580.
6. 5,10-Methylenetetrahydrofolate => 5-Methyltetrahydrofolate. 5-Methyltetrahydrofolate + NAD+ <=> 5,10-Methylenetetrahydrofolate + NADH + H+ (R07168, EC 1.5.1.54). Catalysed by methylenetetrahydrofolate reductase (NADH): CK1_12730, CK1_23530.
7. CO + 5-Methyltetrahydrofolate => Tetrahydrofolate + Acetyl-CoA. 5-Methyltetrahydrofolate + Co(I) corrinoid protein + H+ <=> Methyl-Co(III) corrinoid protein + Tetrahydrofolate (R02289, EC 2.1.1.258). Catalysed by 5-methyltetrahydrofolate corrinoid/iron sulfur protein methyltransferase: CK1_05540, CK1_12640, CK1_29210. Then: Acetyl-CoA + Co(I) corrinoid protein + H+ <=> CO + Methyl-Co(III) corrinoid protein + CoA (R08433). Alternatively: Tetrahydrofolate + Acetyl-CoA <=> 5-Methyltetrahydrofolate + CoA + CO (R10243, EC 2.1.1.258). Catalysed by acetyl-CoA decarbonylase/synthase, CODH/ACS complex subunit delta: CK1_12660; acetyl-CoA decarbonylase/synthase, CODH/ACS complex subunit gamma: CK1_12650; 5-methyltetrahydrofolate corrinoid/iron sulfur protein methyltransferase: CK1_05540, CK1_12640, CK1_29210.

Further reactions
* Acetyl-CoA => Malonyl-CoA. ATP + Acetyl-CoA + HCO3- <=> ADP + Orthophosphate + Malonyl-CoA (R00742, EC 6.4.1.2). Catalysed by acetyl-CoA carboxylase, biotin carboxylase subunit: CK1_15650; acetyl-CoA carboxylase biotin carboxyl carrier protein: CK1_15620.
* Fumarate <=> (S)-Malate. (S)-Malate <=> Fumarate + H2O (R01082, EC 4.2.1.2). Catalysed by fumarate hydratase subunit alpha: CK1_05150; fumarate hydratase subunit beta: CK1_05160.
* Acetyl-CoA <=> Pyruvate. 2 Reduced ferredoxin + Acetyl-CoA + CO2 + 2 H+ <=> 2 Oxidized ferredoxin + Pyruvate + CoA (R01196, EC 1.2.7.1). Catalysed by pyruvate-ferredoxin/flavodoxin oxidoreductase: CK1_05800.
* D-Erythrose 4-phosphate + Glycerone phosphate => Sedoheptulose 1,7-bisphosphate. Sedoheptulose 1,7-bisphosphate <=> Glycerone phosphate + D-Erythrose 4-phosphate (R01829, EC 4.1.2.13). Catalysed by fructose-bisphosphate aldolase, class II: CK1_01430, CK1_35770.
* Acetyl-CoA <=> Pyruvate. Pyruvate + CoA + Oxidized flavodoxin <=> Acetyl-CoA + CO2 + Reduced flavodoxin (R10866, EC 1.2.8.1). Catalysed by pyruvate-ferredoxin/flavodoxin oxidoreductase: CK1_05800.
* Pyruvate => Phosphoenolpyruvate. ATP + Pyruvate + Orthophosphate <=> AMP + Phosphoenolpyruvate + Diphosphate (R00206, EC 2.7.9.1). Catalysed by pyruvate, orthophosphate dikinase: CK1_19040.
* D-Glucono-1,5-lactone 6-phosphate => 6-Phospho-D-gluconate. D-Glucono-1,5-lactone 6-phosphate + H2O <=> 6-Phospho-D-gluconate (R02035, EC 3.1.1.31). Catalysed by 6-phosphogluconolactonase: CK1_12280.
* (S)-Malate <=> Pyruvate. (S)-Malate + NAD+ <=> Pyruvate + CO2 + NADH + H+ (R00214, EC 1.1.1.38). Catalysed by malate dehydrogenase (oxaloacetate-decarboxylating): CK1_23250.
* Coenzyme M 7-mercaptoheptanoylthreonine-phosphate heterodisulfide => Coenzyme B + Coenzyme M. Coenzyme B + Coenzyme M + 2 Oxidized ferredoxin <=> Coenzyme M 7-mercaptoheptanoylthreonine-phosphate heterodisulfide + 2 Reduced ferredoxin + 2 H+ (R11931, EC 1.8.7.3). Catalysed by heterodisulfide reductase subunit B2: CK1_05040; heterodisulfide reductase subunit C2: CK1_05050.
* Coenzyme M 7-mercaptoheptanoylthreonine-phosphate heterodisulfide => Coenzyme B + Coenzyme M. Coenzyme B + Coenzyme M + 2 Coenzyme F420 + 2 Reduced ferredoxin + 2 H+ <=> Coenzyme M 7-mercaptoheptanoylthreonine-phosphate heterodisulfide + 2 Reduced coenzyme F420 + 2 Oxidized ferredoxin (R11928, EC 1.8.98.4). Catalysed by heterodisulfide reductase subunit B2: CK1_05040; heterodisulfide reductase subunit C2: CK1_05050.
* Coenzyme M 7-mercaptoheptanoylthreonine-phosphate heterodisulfide => Coenzyme B + Coenzyme M. Coenzyme B + Coenzyme M + 2 Reduced ferredoxin + 2 H+ <=> Coenzyme M 7-mercaptoheptanoylthreonine-phosphate heterodisulfide + 2 Oxidized ferredoxin + 2 Hydrogen (R11943, EC 1.8.98.5). Catalysed by heterodisulfide reductase subunit B2: CK1_05040; heterodisulfide reductase subunit C2: CK1_05050; F420-non-reducing hydrogenase iron-sulfur subunit: CK1_05070.
* Coenzyme M 7-mercaptoheptanoylthreonine-phosphate heterodisulfide => Coenzyme B + Coenzyme M. Coenzyme B + Coenzyme M + 2 Reduced ferredoxin + 2 CO2 + 2 H+ <=> Coenzyme M 7-mercaptoheptanoylthreonine-phosphate heterodisulfide + 2 Oxidized ferredoxin + 2 Formate (R11944, EC 1.8.98.6). Catalysed by formate dehydrogenase (coenzyme F420) beta subunit: CK1_05080; heterodisulfide reductase subunit B2: CK1_05040; heterodisulfide reductase subunit C2: CK1_05050; F420-non-reducing hydrogenase iron-sulfur subunit: CK1_05070.
* Acetyl-CoA => 5-Methyl-5,6,7,8-tetrahydromethanopterin. Acetyl-CoA + 5,6,7,8-Tetrahydromethanopterin <=> CoA + 5-Methyl-5,6,7,8-tetrahydromethanopterin + CO (R09096). Catalysed by acetyl-CoA decarbonylase/synthase, CODH/ACS complex subunit delta: CK1_12660; acetyl-CoA decarbonylase/synthase, CODH/ACS complex subunit gamma: CK1_12650.
* 3-Oxopropanoate => Acetyl-CoA. 3-Oxopropanoate + CoA + NAD+ <=> Acetyl-CoA + CO2 + NADH + H+ (R00705, EC 1.2.1.18, 1.2.1.27). Catalysed by malonate-semialdehyde dehydrogenase (acetylating) / methylmalonate-semialdehyde dehydrogenase: CK1_26700.
* 3-Oxopropanoate => Acetyl-CoA. 3-Oxopropanoate + CoA + NADP+ <=> Acetyl-CoA + CO2 + NADPH + H+ (R00706, EC 1.2.1.18). Catalysed by malonate-semialdehyde dehydrogenase (acetylating) / methylmalonate-semialdehyde dehydrogenase: CK1_26700.
* Oxaloacetate => Phosphoenolpyruvate. ATP + Oxaloacetate <=> ADP + Phosphoenolpyruvate + CO2 (R00341, EC 4.1.1.49). Catalysed by phosphoenolpyruvate carboxykinase (ATP): CK1_21490.
* CO => Acetyl-CoA. Acetyl-CoA + Tetrahydrosarcinapterin <=> CoA + 5-Methyl-H4SPT + CO (R10219). Catalysed by acetyl-CoA decarbonylase/synthase, CODH/ACS complex subunit delta: CK1_12660; acetyl-CoA decarbonylase/synthase, CODH/ACS complex subunit gamma: CK1_12650.
* D-Ribose 5-phosphate <=> 5-Phospho-alpha-D-ribose 1-diphosphate. ATP + D-Ribose 5-phosphate <=> AMP + 5-Phospho-alpha-D-ribose 1-diphosphate (R01049, EC 2.7.6.1). Catalysed by ribose-phosphate pyrophosphokinase: CK1_12820, CK1_16960.
* alpha-D-Glucose 6-phosphate <=> beta-D-Fructose 6-phosphate (R02740, EC 5.3.1.9). Catalysed by glucose-6-phosphate isomerase: CK1_11290.
* L-Serine => Ammonia + Pyruvate. L-Serine <=> Pyruvate + Ammonia (R00220, EC 4.3.1.17, 4.3.1.19). Catalysed by L-serine dehydratase: CK1_37460, CK1_37470; threonine dehydratase: CK1_11850.
* Ammonia => Carbamoyl phosphate. ATP + Ammonia + HCO3- <=> ADP + Carbamoyl phosphate + H2O (R00150, EC 2.7.2.2). Catalysed by carbamate kinase: CK1_22800.
* Formate => CO2. Formate + Coenzyme F420 <=> CO2 + Reduced coenzyme F420 (R10797, EC 1.17.98.3). Catalysed by formate dehydrogenase (coenzyme F420) beta subunit: CK1_05080.

Other genes on the map
* CK1_23540: methylenetetrahydrofolate reductase (NADH) small subunit [K25007]

Modules complete in this genome
* Serine biosynthesis, glycerate-3P => serine (M00020)
* Cysteine biosynthesis, serine => cysteine (M00021)
* Citrate cycle, first carbon oxidation, oxaloacetate => 2-oxoglutarate (M00010)
* Glycolysis, core module involving three-carbon compounds (M00002)
* PRPP biosynthesis, ribose-5P => PRPP (M00005)
* Glycolysis (Embden-Meyerhof pathway), glucose => pyruvate (M00001)
* Pentose phosphate pathway, non-oxidative phase, fructose-6P => ribose-5P (M00007)
* Phosphate acetyltransferase-acetate kinase pathway, acetyl-CoA => acetate (M00579)
* Pyruvate oxidation, pyruvate => acetyl-CoA (M00307)
